modelPP_hLF (edkerk/pcSecYeastSpecies): Tyrosine, Tryptophan, and Phenylalanine Metabolism
Organism: Komagataella phaffii GS115
3 reactions.
The model file names no subsystems; reactions are grouped by the subsystem or pathway that their identifiers have in BiGG, VMH, KEGG or MetaCyc, so a group may be only a fragment of its pathway.

1. 2-deoxy-D-arabino-heptulosonate 7-phosphate synthetase, mitochondrial, EC 2.5.1.54
   H2O + Phosphoenolpyruvate + D-Erythrose 4-phosphate → Phosphate + 2-Dehydro-3-deoxy-D-arabino-heptonate 7-phosphate  (mitochondrion)

2. diamine transaminase, EC 2.3.1.57
   Acetyl-CoA + Spermine → H+ + CoA + N1-Acetylspermine  (cytoplasm)

3. prephenate dehydrogenase, EC 1.3.1.12
   NAD+ + Prephenate → CO2 + NADH + 3-(4-Hydroxyphenyl)pyruvate  (cytoplasm)